One subsystem of iMK_draft05 (jdtibochab/sensitivityAnalysis), a genome-scale metabolic model of an organism or community that the file does not name: 8 reactions and 3 genes.
The model file names no subsystems; reactions are grouped by the subsystem or pathway that their identifiers have in BiGG, VMH, KEGG or MetaCyc, so a group may be only a fragment of its pathway.

1. Aldehyde dehydrogenase  2 methylbutanol  NAD, EC 1.1.1.1, 1.1.1.2
   H+ + NADH + 2 methylbutyraldehyde -> NAD+ + 2 methyl 1 butanol  (cytosol)
   Genes: CylT001620-RA or CylT019525-RA or CylT028960-RA

2. Aldehyde dehydrogenase  2 methylbutanol  NAD   mitochondrial, EC 1.1.1.1, 1.1.1.2
   H+ + NADH + 2 methylbutyraldehyde -> NAD+ + 2 methyl 1 butanol  (mitochondria)
   Genes: CylT001620-RA or CylT019525-RA or CylT028960-RA

3. Aldehyde dehydrogenase  isobutyl alcohol  NAD, EC 1.1.1.1
   H+ + NADH + 2 methylpropanal -> NAD+ + Isobutyl alcohol  (cytosol)
   Genes: CylT001620-RA or CylT019525-RA or CylT028960-RA

4. Aldehyde dehydrogenase  isobutyl alcohol  NAD   mitochondrial, EC 1.1.1.1
   H+ + NADH + 2 methylpropanal -> NAD+ + Isobutyl alcohol  (mitochondria)
   Genes: CylT001620-RA or CylT019525-RA or CylT028960-RA

5. Aldehyde dehydrogenase  isoamyl alcohol  NAD, EC 1.1.1.1, 1.1.1.265
   H+ + NADH + 3 Methylbutanal -> NAD+ + Isoamyl alcohol  (cytosol)
   Genes: CylT001620-RA or CylT019525-RA or CylT028960-RA

6. Aldehyde dehydrogenase  isoamyl alcohol  NAD   mitochondrial, EC 1.1.1.1, 1.1.1.265
   H+ + NADH + 3 Methylbutanal -> NAD+ + Isoamyl alcohol  (mitochondria)
   Genes: CylT001620-RA or CylT019525-RA or CylT028960-RA

7. Aldehyde dehydrogenase  2 phenylethanol  NAD, EC 1.1.1.1, 1.1.1.90
   H+ + NADH + Phenylacetaldehyde -> NAD+ + 2 phenylethanol  (cytosol)
   Genes: CylT001620-RA or CylT019525-RA or CylT028960-RA

8. Aldehyde dehydrogenase  2 phenylethanol  NAD   mitochondrial, EC 1.1.1.1, 1.1.1.90
   H+ + NADH + Phenylacetaldehyde -> NAD+ + 2 phenylethanol  (mitochondria)
   Genes: CylT001620-RA or CylT019525-RA or CylT028960-RA

Subsystem: Complex Alcohol Metabolism